Sphingolipid metabolism in Brachyspira pilosicoli 95 1000
Subsystem of AGORA2 Brachyspira pilosicoli 95 1000, a genome-scale metabolic model of Brachyspira pilosicoli 95 1000, version 2.01. It holds 6 reactions and 3 genes.

1. N-Acetyl-D-galactosaminyl-(N-acetylneuraminyl)-D-galactosyl-D-glucosylceramide Hydrolase (AGAGGCERH)
   N-Acetyl-D-galactosaminyl-1,4-beta-N-acetylneuraminyl-2,3-alpha-D- galactosyl-1,4-beta-D-glucosylceramide + H2O <=> N-acetylneuraminate + GA2  (cytosol)
   Genes: BP951000_RS08075

2. (N-Acetylneuraminyl)-D-galactosyl-D-glucosylceramide hydrolase (DGALGCH)
   beta-D-Galactosyl-1,4-beta-D-glucosylceramide + N-acetylneuraminate <=> alpha-N-acetylneuraminosyl-(2->3)-beta-D-galactosyl-(1->4)-beta-D-glucosylceramide(1-) + H2O  (cytosol)
   Genes: BP951000_RS08075

3. beta-D-Galactosyl-1,4-beta-D-glucosylceramide galactohydrolase (BGBGCGH)
   beta-D-Galactosyl-1,4-beta-D-glucosylceramide + H2O <=> D-Galactose + D-glucosyl-N-acylsphingosine  (cytosol)
   Genes: BP951000_RS01085

4. beta-D-Galactosyl-1,4-beta-D-glucosylceramide galactohydrolase (BGSLGCGH)
   beta-D-Galactosyl-1,4-beta-D-glucosylceramide + H2O <=> beta D-Galactose + D-glucosyl-N-acylsphingosine  (cytosol)
   Genes: BP951000_RS01085

5. Sphingomyelin Phosphodiesterase (HMR_0795), EC 3.1.4.12
   H2O + sphingomyelin betaine => choline phosphate(1-) + N-acylsphingosine + H+  (cytosol)
   Genes: BP951000_RS10030

6. Sialidase, Cytosol (Neu2) (NEU21)
   N-acetylneuraminosyl-D-galactosyl-N-acetyl-D-galactosaminyl-(N-acetylneuraminosyl)-D-galactosyl-D-glucosylceramide dianion + H2O => N-acetylneuraminate + ganglioside GM1  (cytosol)
   Genes: BP951000_RS08075